Glycolysis / Gluconeogenesis in an organism or community that the file does not name
Subsystem of HOT1A3_Union_nogap_model_SEED_model (wosnat/HOT1A3-model), a genome-scale metabolic model of an organism or community that the file does not name. It holds 29 reactions and 46 genes.
The model file names no subsystems; reactions are grouped by the subsystem or pathway that their identifiers have in BiGG, VMH, KEGG or MetaCyc, so a group may be only a fragment of its pathway.

- ATP + Oxaloacetate => ADP + CO2 + Phosphoenolpyruvate in the cytosol_0. ATP oxaloacetate carboxy lyase transphosphorylatingphosphoenolpyruvate forming (EC 4.1.1.49), encoded by ACZ81_RS19265.
- ADP + Phosphoenolpyruvate + H+ => ATP + Pyruvate in the cytosol_0. ATP pyruvate 2 O phosphotransferase (EC 2.7.1.40), encoded by ACZ81_RS08575 or ACZ81_RS11765.
- NAD + L-Lactate <=> NADH + Pyruvate + H+ in the cytosol_0. (S)-Lactate:NAD+ oxidoreductase (EC 1.1.1.27), encoded by ACZ81_RS16055.
- Pyruvate + TPP + H+ => CO2 + 2-Hydroxyethyl-ThPP in the cytosol_0. pyruvate thiamin diphosphate acetaldehydetransferase decarboxylating (EC 1.2.4.1, 2.2.1.6, 4.1.1.1), encoded by ACZ81_RS10145 or ACZ81_RS18265 or ACZ81_RS02225 or ACZ81_RS14655 or ACZ81_RS14650 or ACZ81_RS02230.
- Lipoamide + 2-Hydroxyethyl-ThPP => TPP + S-Acetyldihydrolipoamide in the cytosol_0. 2-(alpha-Hydroxyethyl)thiamine diphosphate:lipoamide (EC 1.2.4.1), encoded by ACZ81_RS10145 or ACZ81_RS14655.
- CoA + S-Acetyldihydrolipoamide => Acetyl-CoA + Dihydrolipoamide in the cytosol_0. acetyl-CoA:enzyme N6-(dihydrolipoyl)lysine S-acetyltransferase (EC 2.3.1.12), encoded by ACZ81_RS14650.
- ADP + Phosphate + Acetyl-CoA => ATP + CoA + Acetate in the cytosol_0. Acetate:CoA ligase (ADP-forming) (EC 6.2.1.13), encoded by ACZ81_RS07070.
- ATP + CoA + Acetate => PPi + AMP + Acetyl-CoA + H+ in the cytosol_0. Acetate:CoA ligase (AMP-forming) (EC 6.2.1.1), encoded by ACZ81_RS07070 or ACZ81_RS16850.
- 2-Phospho-D-glycerate <=> H2O + Phosphoenolpyruvate in the cytosol_0. 2 phospho D glycerate hydro lyase phosphoenolpyruvate forming (EC 4.2.1.11), encoded by ACZ81_RS04575.
- Oxaloacetate + GTP => CO2 + GDP + Phosphoenolpyruvate in the cytosol_0. GTP oxaloacetate carboxy lyase adding GTPphosphoenolpyruvate forming (EC 4.1.1.32), encoded by ACZ81_RS19265 or ACZ81_RS00235.
- 2-Phospho-D-glycerate <=> 3-Phosphoglycerate in the cytosol_0. 2-Phospho-D-glycerate 2,3-phosphomutase (EC 5.4.2.1, 5.4.2.11, 5.4.2.12), encoded by ACZ81_RS01630.
- ATP + 3-Phosphoglycerate <=> ADP + 1,3-Bisphospho-D-glycerate in the cytosol_0. ATP:3-phospho-D-glycerate 1-phosphotransferase (EC 2.7.2.3), encoded by ACZ81_RS03945 or ACZ81_RS09395.
- NAD + Phosphate + Glyceraldehyde3-phosphate <=> NADH + H+ + 1,3-Bisphospho-D-glycerate in the cytosol_0. D-Glyceraldehyde-3-phosphate:NAD+ oxidoreductase(phosphorylating) (EC 1.2.1.12, 1.2.1.59), encoded by ACZ81_RS11725 or ACZ81_RS11690.
- NADPH + H+ + 1,3-Bisphospho-D-glycerate => NADP + Phosphate + Glyceraldehyde3-phosphate in the cytosol_0. D-Glyceraldehyde-3-phosphate:NADP+ oxidoreductase(phosphorylating) (EC 1.2.1.13, 1.2.1.59), encoded by ACZ81_RS19350.
- Glyceraldehyde3-phosphate <=> Glycerone-phosphate in the cytosol_0. D glyceraldehyde 3 phosphate aldose ketose isomerase (EC 5.3.1.1), encoded by ACZ81_RS09395.
- H+ + 1,3-Bisphospho-D-glycerate <=> DPG in the cytosol_0. 3 phospho D glycerate 1 2 phosphomutase (EC 5.4.2.1, 5.4.2.4), encoded by ACZ81_RS17260 or ACZ81_RS09755.
- NAD + Ethanol <=> NADH + H+ + Acetaldehyde in the cytosol_0. Ethanol:NAD+ oxidoreductase (EC 1.1.1.1, 1.1.1.71), encoded by ACZ81_RS15075 or ACZ81_RS01595 or ACZ81_RS08955 or ACZ81_RS11995 or ACZ81_RS02770 or ACZ81_RS07295 or ACZ81_RS12215 or ACZ81_RS07000 or ACZ81_RS11285 or ACZ81_RS15785.
- H2O + NAD + Acetaldehyde => NADH + Acetate + 2 H+ in the cytosol_0. Acetaldehyde:NAD+ oxidoreductase (EC 1.2.1.3, 1.2.1.5), encoded by ACZ81_RS02375 or ACZ81_RS15990.
- H2O + NADP + Acetaldehyde => NADPH + Acetate + 2 H+ in the cytosol_0. Acetaldehyde:NADP+ oxidoreductase (EC 1.2.1.3, 1.2.1.4, 1.2.1.5), encoded by ACZ81_RS07295 or ACZ81_RS12960 or ACZ81_RS15990 or ACZ81_RS11975 or ACZ81_RS02375.
- NADP + Ethanol <=> NADPH + H+ + Acetaldehyde in the cytosol_0. Ethanol:NADP+ oxidoreductase (EC 1.1.1.2, 1.1.1.71), encoded by ACZ81_RS07295 or ACZ81_RS02770.
- Pyrroloquinoline-quinone + Ethanol <=> Acetaldehyde + PQQH2 in the cytosol_0. ethanol cytochrome c oxidoreductase (EC 1.1.2.8), encoded by ACZ81_RS15895 or ACZ81_RS05725.
- D-glucose-6-phosphate <=> beta-D-Glucose 6-phosphate in the cytosol_0. alpha-D-Glucose 6-phosphate ketol-isomerase (EC 5.1.3.15, 5.3.1.9), encoded by ACZ81_RS15045 or ACZ81_RS11730.
- beta-D-Glucose 6-phosphate <=> D-fructose-6-phosphate in the cytosol_0. beta-D-Glucose 6-phosphate ketol-isomerase (EC 5.3.1.9), encoded by ACZ81_RS15045.
- ATP + beta-D-Glucose <=> ADP + H+ + beta-D-Glucose 6-phosphate in the cytosol_0. ATP beta D glucose 6 phosphotransferase (EC 2.7.1.1, 2.7.1.2), encoded by ACZ81_RS11740.
- Oxaloacetate + ITP => CO2 + Phosphoenolpyruvate + IDP in the cytosol_0. ITP oxaloacetate carboxy lyase adding ITP phosphoenolpyruvate forming (EC 4.1.1.32), encoded by ACZ81_RS00235.
- D-glucose-6-phosphate => Glucose-1-phosphate in the cytosol_0. alpha-D-Glucose 1-phosphate 1,6-phosphomutase (EC 5.4.2.2, 5.4.2.5), encoded by ACZ81_RS09755 or ACZ81_RS17260 or ACZ81_RS00945 or ACZ81_RS07420.
- 2 H+ + 2 Glucose-1-phosphate <=> D-Glucose + alpha-D-glucose-1,6-biphosphate in the cytosol_0. D-Glucose-1-phosphate:D-glucose-1-phosphate 6-phosphotransferase (EC 2.7.1.41), encoded by ACZ81_RS11895.
- D-Glucose <=> beta-D-Glucose in the cytosol_0. D glucose 1 epimerase (EC 5.1.3.3), encoded by ACZ81_RS00965.
- NAD + Dihydrolipoamide-E <=> NADH + H+ + Enzyme N6-(lipoyl)lysine in the cytosol_0. enzyme N6-(dihydrolipoyl)lysine:NAD+ oxidoreductase (EC 1.8.1.4), encoded by ACZ81_RS14645.

Genes: ACZ81_RS19265, ACZ81_RS10145, ACZ81_RS14655, ACZ81_RS07070, ACZ81_RS08575, ACZ81_RS11765, ACZ81_RS11725, ACZ81_RS11690, ACZ81_RS02375, ACZ81_RS15990, ACZ81_RS00235, ACZ81_RS15045, ACZ81_RS16055, ACZ81_RS09395, ACZ81_RS14650, ACZ81_RS11740, ACZ81_RS03945, ACZ81_RS01630, ACZ81_RS15075, ACZ81_RS01595, ACZ81_RS08955, ACZ81_RS11995, ACZ81_RS02770, ACZ81_RS07295, ACZ81_RS12215, ACZ81_RS07000, ACZ81_RS11285, ACZ81_RS15785, ACZ81_RS11730, ACZ81_RS18265, ACZ81_RS02225, ACZ81_RS02230, ACZ81_RS04575, ACZ81_RS16850, ACZ81_RS19350, ACZ81_RS11895, ACZ81_RS17260, ACZ81_RS09755, ACZ81_RS00945, ACZ81_RS07420, ACZ81_RS12960, ACZ81_RS11975, ACZ81_RS00965, ACZ81_RS15895, ACZ81_RS05725, ACZ81_RS14645